Valine, leucine and isoleucine degradation in Prevotella histicola JCM 15637 DNF00424
Subsystem of EMBL GEMs Prevotella histicola JCM 15637 DNF00424, a genome-scale metabolic model of Prevotella histicola JCM 15637 DNF00424. It holds 3 reactions.
The model file names no subsystems; reactions are grouped by the subsystem or pathway that their identifiers have in BiGG, VMH, KEGG or MetaCyc, so a group may be only a fragment of its pathway.

1. 2 Methylprop 2 enoyl CoA  2 Methylbut 2 enoyl CoA (ECOAH9ir), EC 4.2.1.17
   H2O + Trans-2-Methylbut-2-enoyl-CoA ⇌ (S)-3-Hydroxy-2-methylbutyryl-CoA  (cytosol)

2. 3 hydroxyacyl CoA dehydrogenase  2 Methylacetoacetyl CoA (HACD9), EC 1.1.1.35
   Nicotinamide adenine dinucleotide + (S)-3-Hydroxy-2-methylbutyryl-CoA ⇌ H+ + Nicotinamide adenine dinucleotide - reduced + 2-Methyl-3-acetoacetyl-CoA  (cytosol)

3. 2-Methylacetyl-CoA thiolase (MACCOAT), EC 2.3.1.9
   Coenzyme A + 2-Methyl-3-acetoacetyl-CoA → Acetyl-CoA + Propanoyl-CoA  (cytosol)